Cardiolipin Biosynthesis CL(18:1(9Z)/18:1(9Z)/22:6(4Z,7Z,10Z,13Z,16Z,19Z)/18:2(9Z,12Z)) (SMP0070988, PW072004)

Organism: Mus musculus
Category: Metabolic
Propagated by homology from PW029969

Description
Cardiolipin (CL) is an important component of the inner mitochondrial membrane where it constitutes about 20% of the total lipid composition. It is essential for the optimal function of numerous enzymes that are involved in mitochondrial energy metabolism (Wikipedia). Cardiolipin biosynthesis occurs mainly in the mitochondria, but there also exists an alternative synthesis route for CDP-diacylglycerol that takes place in the endoplasmic reticulum. This second route may supplement this pathway. All membrane-localized enzymes are coloured dark green in the image. First, dihydroxyacetone phosphate (or glycerone phosphate) from glycolysis is used by the cytosolic enzyme glycerol-3-phosphate dehydrogenase [NAD(+)] to synthesize sn-glycerol 3-phosphate. Second, the mitochondrial outer membrane enzyme glycerol-3-phosphate acyltransferase esterifies an acyl-group to the sn-1 position of sn-glycerol 3-phosphate to form 1-acyl-sn-glycerol 3-phosphate (lysophosphatidic acid or LPA). Third, the enzyme 1-acyl-sn-glycerol-3-phosphate acyltransferase converts LPA into phosphatidic acid (PA or 1,2-diacyl-sn-glycerol 3-phosphate) by esterifying an acyl-group to the sn-2 position of the glycerol backbone. PA is then transferred to the inner mitochondrial membrane to continue cardiolipin synthesis. Fourth, magnesium-dependent phosphatidate cytidylyltransferase catalyzes the conversion of PA into CDP-diacylglycerol. Fifth, CDP-diacylglycerol--glycerol-3-phosphate 3-phosphatidyltransferase synthesizes phosphatidylglycerophosphate (PGP). Sixth, phosphatidylglycerophosphatase and protein-tyrosine phosphatase dephosphorylates PGP to form phosphatidylglycerol (PG). Last, cardiolipin synthase catalyzes the synthesis of cardiolipin by transferring a phosphatidyl group from a second CDP-diacylglycerol to PG. It requires a divalent metal cation cofactor.

Reactions
1. NADH + Dihydroxyacetone phosphate + Hydrogen Ion => NAD + Glycerol 3-phosphate; catalysed by Glycerol-3-phosphate dehydrogenase [NAD(+)], cytoplasmic (Gpd1)
2. Oleoyl-CoA + Glycerol 3-phosphate => Coenzyme A + LPA(18:1(9Z)/0:0); catalysed by Glycerol-3-phosphate acyltransferase 1, mitochondrial (Gpam)
3. LPA(18:1(9Z)/0:0) + Oleoyl-CoA => Coenzyme A + PA(18:1(9Z)/18:1(9Z)); catalysed by 1-acyl-sn-glycerol-3-phosphate acyltransferase epsilon (Agpat5)
4. Transport: PA(18:1(9Z)/18:1(9Z)) [Mitochondrial Outer Membrane] => PA(18:1(9Z)/18:1(9Z)) [Mitochondrial Inner Membrane]
5. Cytidine triphosphate + PA(18:1(9Z)/18:1(9Z)) => CDP-DG(18:1(9Z)/18:1(9Z)) + Pyrophosphate; catalysed by Phosphatidate cytidylyltransferase 2 (Cds2); EC 2.7.7.41
6. CDP-DG(18:1(9Z)/18:1(9Z)) + Glycerol 3-phosphate => Cytidine monophosphate + PGP(18:1(9Z)/18:1(9Z)); catalysed by CDP-diacylglycerol--glycerol-3-phosphate 3-phosphatidyltransferase, mitochondrial (Pgs1); EC 2.7.8.5
7. Water + PGP(18:1(9Z)/18:1(9Z)) => PG(18:1(9Z)/18:1(9Z)) + Phosphate; catalysed by Phosphatidylglycerophosphatase and protein-tyrosine phosphatase 1 (Ptpmt1)
8. CDP-DG(22:6(4Z,7Z,10Z,13Z,16Z,19Z)/18:2(9Z,12Z)) + PG(18:1(9Z)/18:1(9Z)) => Cytidine monophosphate + CL(18:1(9Z)/18:1(9Z)/22:6(4Z,7Z,10Z,13Z,16Z,19Z)/18:2(9Z,12Z)); catalysed by Cardiolipin synthase (CMP-forming) (Crls1)

Linked pathways
Glycolysis via Dihydroxyacetone phosphate

Proteins
Glycerol-3-phosphate acyltransferase 1, mitochondrial (Gpam, Q61586); Phosphatidylglycerophosphatase and protein-tyrosine phosphatase 1 (Ptpmt1, Q66GT5); CDP-diacylglycerol--glycerol-3-phosphate 3-phosphatidyltransferase, mitochondrial (Pgs1, Q8BHF7); Phosphatidate cytidylyltransferase 2 (Cds2, Q99L43); 1-acyl-sn-glycerol-3-phosphate acyltransferase epsilon (Agpat5, Q9D1E8); Cardiolipin synthase (CMP-forming) (Crls1, Q80ZM8); Glycerol-3-phosphate dehydrogenase [NAD(+)], cytoplasmic (Gpd1, P13707)

Metabolites
CDP-DG(18:1(9Z)/18:1(9Z)); CDP-DG(22:6(4Z,7Z,10Z,13Z,16Z,19Z)/18:2(9Z,12Z)); CL(18:1(9Z)/18:1(9Z)/22:6(4Z,7Z,10Z,13Z,16Z,19Z)/18:2(9Z,12Z)); Coenzyme A; Cytidine monophosphate; Cytidine triphosphate; Dihydroxyacetone phosphate; Glycerol 3-phosphate; Hydrogen Ion; LPA(18:1(9Z)/0:0); NAD; NADH; Oleoyl-CoA; PA(18:1(9Z)/18:1(9Z)); PG(18:1(9Z)/18:1(9Z)); PGP(18:1(9Z)/18:1(9Z)); Phosphate; Pyrophosphate; Water

References
PMID 22409430